Organism: Bos taurus
Category: Metabolic

Summary:
A triglyceride (TG, triacylglycerol, TAG, or triacylglyceride) is an ester derived from glycerol and three fatty acids. Triglycerides are the main constituents of body fat in humans and other animals, as well as vegetable fat. They are also present in the blood to enable the bidirectional transference of adipose fat and blood glucose from the liver, and are a major component of human skin oils (Wikipedia). De novo biosynthesis of triglycerides is also known as the phosphatidic acid pathway, and it is mainly associated with the liver and adipose tissue. All membrane-localized enzymes are coloured dark green in the image. First, dihydroxyacetone phosphate (or glycerone phosphate) from glycolysis is used by the cytosolic enzyme glycerol-3-phosphate dehydrogenase [NAD(+)] to synthesize sn-glycerol 3-phosphate. Second, the mitochondrial outer membrane enzyme glycerol-3-phosphate acyltransferase esterifies an acyl-group to the sn-1 position of sn-glycerol 3-phosphate to form 1-acyl-sn-glycerol 3-phosphate (lysophosphatidic acid or LPA). The next three steps are localized to the endoplasmic reticulum membrane. The enzyme 1-acyl-sn-glycerol-3-phosphate acyltransferase converts LPA into phosphatidic acid (1,2-diacyl-sn-glycerol 3-phosphate) by esterifying an acyl-group to the sn-2 position of the glycerol backbone. Next, magnesium-dependent phosphatidate phosphatase catalyzes the conversion of phosphatidic acid into diacylglycerol. Last, the enzyme diacylglycerol O-acyltransferase synthesizes triacylglycerol from diacylglycerol and a fatty acyl-CoA.

Proteins:
Glycerol-3-phosphate dehydrogenase [NAD(+)], cytoplasmic (GPD1, Q5EA88); Dihydroxyacetone phosphate acyltransferase (GNPAT, A4IF87); Lipin 1 (LPIN1, E1BPE8); Diacylglycerol O-acyltransferase 1 (DGAT1, Q8MK44); 1-acyl-sn-glycerol-3-phosphate acyltransferase alpha (AGPAT1, Q95JH2)

Metabolites:
Coenzyme A; DG(18:4(6Z,9Z,12Z,15Z)/20:3(5Z,8Z,11Z)/0:0); Dihydroxyacetone phosphate; Glycerol 3-phosphate; Hydrogen Ion; LPA(18:4(6Z,9Z,12Z,15Z)/0:0); Meadoyl-CoA; NAD; NADH; PA(18:4(6Z,9Z,12Z,15Z)/20:3(5Z,8Z,11Z)); Phosphate; Stearidonoyl-CoA; TG(18:4(6Z,9Z,12Z,15Z)/20:3(5Z,8Z,11Z)/20:3(5Z,8Z,11Z)); Water

Reactions and transport:
1. NADH + Dihydroxyacetone phosphate + Hydrogen Ion => NAD + Glycerol 3-phosphate; catalysed by Glycerol-3-phosphate dehydrogenase [NAD(+)], cytoplasmic (GPD1)
2. Glycerol 3-phosphate + Stearidonoyl-CoA => Coenzyme A + LPA(18:4(6Z,9Z,12Z,15Z)/0:0); catalysed by Dihydroxyacetone phosphate acyltransferase (GNPAT)
3. Transport: LPA(18:4(6Z,9Z,12Z,15Z)/0:0) [Mitochondrial Outer Membrane] => LPA(18:4(6Z,9Z,12Z,15Z)/0:0) [Endoplasmic Reticulum Membrane]
4. LPA(18:4(6Z,9Z,12Z,15Z)/0:0) + Meadoyl-CoA => Coenzyme A + PA(18:4(6Z,9Z,12Z,15Z)/20:3(5Z,8Z,11Z)); catalysed by 1-acyl-sn-glycerol-3-phosphate acyltransferase alpha (AGPAT1)
5. Water + PA(18:4(6Z,9Z,12Z,15Z)/20:3(5Z,8Z,11Z)) => DG(18:4(6Z,9Z,12Z,15Z)/20:3(5Z,8Z,11Z)/0:0) + Phosphate; catalysed by Lipin 1 (LPIN1)
6. DG(18:4(6Z,9Z,12Z,15Z)/20:3(5Z,8Z,11Z)/0:0) + Meadoyl-CoA => Coenzyme A + TG(18:4(6Z,9Z,12Z,15Z)/20:3(5Z,8Z,11Z)/20:3(5Z,8Z,11Z)); catalysed by Diacylglycerol O-acyltransferase 1 (DGAT1)

Linked pathways:
Glycolysis via Dihydroxyacetone phosphate

Pathway: De Novo Triacylglycerol Biosynthesis TG(18:4(6Z,9Z,12Z,15Z)/20:3(5Z,8Z,11Z)/20:3(5Z,8Z,11Z)) (SMP0076077, PW077093)